One subsystem of Lactobacillus salivarius strain BCRC 14759 (Tjmoutinho/Lactobacillus), a genome-scale metabolic model of Ligilactobacillus salivarius: 3 reactions and 5 genes.
The model file names no subsystems; reactions are grouped by the subsystem or pathway that their identifiers have in BiGG, VMH, KEGG or MetaCyc, so a group may be only a fragment of its pathway.

reaction | equation | compartment | EC | gene rule | PMID
ATP:D-fructose-6-phosphate 1-phosphotransferase | ATP + D-fructose-6-phosphate <=> ADP + H+ + D-fructose-1,6-bisphosphate | cytosol | 2.7.1.11 | 1624__SBML_DOTqSBML_DOT__peg_._1430 or (1624__SBML_DOTqSBML_DOT__peg_._1145 or 1624__SBML_DOTqSBML_DOT__peg_._598) | -
D-Fructose-1,6-bisphosphate 1-phosphohydrolase | H2O + D-fructose-1,6-bisphosphate => Phosphate + D-fructose-6-phosphate | cytosol | 3.1.3.11 | 1624__SBML_DOTqSBML_DOT__peg_._1820 | -
D-fructose-1,6-bisphosphate D-glyceraldehyde-3-phosphate-lyase (glycerone-phosphate-forming) | D-fructose-1,6-bisphosphate <=> Glycerone-phosphate + Glyceraldehyde3-phosphate | cytosol | 4.1.2.13 | 1624__SBML_DOTqSBML_DOT__peg_._1038 | -

Genes: 1624__SBML_DOTqSBML_DOT__peg_._1430, 1624__SBML_DOTqSBML_DOT__peg_._1145, 1624__SBML_DOTqSBML_DOT__peg_._598, 1624__SBML_DOTqSBML_DOT__peg_._1820, 1624__SBML_DOTqSBML_DOT__peg_._1038

Subsystem: Methane metabolism